Pathway: Biosynthesis of secondary metabolites - Halalkalibacter krulwichiae (part 1 of 3)
KEGG pathway bkw01110
Organism: Halalkalibacter krulwichiae (Prokaryotes > Bacteria > Bacilli > Halalkalibacter)
Derived from the reference map by orthology, which does not show that the pathway is active here.
Class: Pathway map

Valine/isoleucine biosynthesis, pyruvate => valine / 2-oxobutanoate => isoleucine (module M00019, complete in this genome):
1) Pyruvate <=> (S)-2-Acetolactate. (S)-2-Acetolactate + CO2 <=> 2 Pyruvate (R00226, EC 2.2.1.6). Catalysed by acetolactate synthase I/II/III large subunit: mdlC_1 (BkAM31D_02785), ilvB_1 (BkAM31D_15830), ilvB_2 (BkAM31D_18290), mdlC_3 (BkAM31D_23520); acetolactate synthase I/III small subunit: ilvH (BkAM31D_18285).
2) (S)-2-Acetolactate <=> 3-Hydroxy-3-methyl-2-oxobutanoic acid (R05071, EC 1.1.1.86). Catalysed by ketol-acid reductoisomerase: ilvC (BkAM31D_18280).
3) 3-Hydroxy-3-methyl-2-oxobutanoic acid <=> (R)-2,3-Dihydroxy-3-methylbutanoate. (R)-2,3-Dihydroxy-3-methylbutanoate + NADP+ <=> 3-Hydroxy-3-methyl-2-oxobutanoic acid + NADPH + H+ (R04440, EC 1.1.1.86). Catalysed by ketol-acid reductoisomerase: ilvC.
- Alternative to steps 2-3: (S)-2-Acetolactate => (R)-2,3-Dihydroxy-3-methylbutanoate. (R)-2,3-Dihydroxy-3-methylbutanoate + NADP+ <=> (S)-2-Acetolactate + NADPH + H+ (R04439, EC 1.1.1.86). Catalysed by ketol-acid reductoisomerase: ilvC.
4) (R)-2,3-Dihydroxy-3-methylbutanoate <=> 3-Methyl-2-oxobutanoic acid. (R)-2,3-Dihydroxy-3-methylbutanoate <=> 3-Methyl-2-oxobutanoic acid + H2O (R04441, EC 4.2.1.9). Catalysed by dihydroxy-acid dehydratase: ilvD (BkAM31D_18300).
5) 3-Methyl-2-oxobutanoic acid <=> L-Valine. L-Valine + 2-Oxoglutarate <=> 3-Methyl-2-oxobutanoic acid + L-Glutamate (R01214, EC 2.6.1.42). Catalysed by branched-chain amino acid aminotransferase: ilvK (BkAM31D_13120), ilvE (BkAM31D_18305).
6) New starting compound: 2-Oxobutanoate <=> (S)-2-Aceto-2-hydroxybutanoate. Pyruvate + 2-Oxobutanoate <=> (S)-2-Aceto-2-hydroxybutanoate + CO2 (R08648, EC 2.2.1.6). Catalysed by acetolactate synthase I/II/III large subunit: mdlC_1, ilvB_1, ilvB_2, mdlC_3; acetolactate synthase I/III small subunit: ilvH.
7) (S)-2-Aceto-2-hydroxybutanoate <=> (R)-3-Hydroxy-3-methyl-2-oxopentanoate (R05069, EC 1.1.1.86). Catalysed by ketol-acid reductoisomerase: ilvC.
8) (R)-3-Hydroxy-3-methyl-2-oxopentanoate <=> (R)-2,3-Dihydroxy-3-methylpentanoate. (R)-2,3-Dihydroxy-3-methylpentanoate + NADP+ <=> (R)-3-Hydroxy-3-methyl-2-oxopentanoate + NADPH + H+ (R05068, EC 1.1.1.86). Catalysed by ketol-acid reductoisomerase: ilvC.
9) (R)-2,3-Dihydroxy-3-methylpentanoate <=> (S)-3-Methyl-2-oxopentanoic acid. (R)-2,3-Dihydroxy-3-methylpentanoate <=> (S)-3-Methyl-2-oxopentanoic acid + H2O (R05070, EC 4.2.1.9). Catalysed by dihydroxy-acid dehydratase: ilvD.
10) (S)-3-Methyl-2-oxopentanoic acid <=> L-Isoleucine. L-Isoleucine + 2-Oxoglutarate <=> (S)-3-Methyl-2-oxopentanoic acid + L-Glutamate (R02199, EC 2.6.1.42). Catalysed by branched-chain amino acid aminotransferase: ilvK, ilvE.

Histidine biosynthesis, PRPP => histidine (module M00026, complete in this genome):
1) 5-Phospho-alpha-D-ribose 1-diphosphate <=> 1-(5-Phospho-D-ribosyl)-ATP. 1-(5-Phospho-D-ribosyl)-ATP + Diphosphate <=> ATP + 5-Phospho-alpha-D-ribose 1-diphosphate (R01071, EC 2.4.2.17). Catalysed by ATP phosphoribosyltransferase: hisG (BkAM31D_20600); ATP phosphoribosyltransferase regulatory subunit: hisZ (BkAM31D_20605).
2) 1-(5-Phospho-D-ribosyl)-ATP <=> Phosphoribosyl-AMP. 1-(5-Phospho-D-ribosyl)-ATP + H2O <=> Phosphoribosyl-AMP + Diphosphate (R04035, EC 3.6.1.31). Catalysed by phosphoribosyl-AMP cyclohydrolase / phosphoribosyl-ATP pyrophosphohydrolase: hisE (BkAM31D_20570).
3) Phosphoribosyl-AMP <=> 5-(5-Phospho-D-ribosylaminoformimino)-1-(5-phosphoribosyl)-imidazole-4-carboxamide. Phosphoribosyl-AMP + H2O <=> 5-(5-Phospho-D-ribosylaminoformimino)-1-(5-phosphoribosyl)-imidazole-4-carboxamide (R04037, EC 3.5.4.19). Catalysed by phosphoribosyl-AMP cyclohydrolase / phosphoribosyl-ATP pyrophosphohydrolase: hisE.
4) 5-(5-Phospho-D-ribosylaminoformimino)-1-(5-phosphoribosyl)-imidazole-4-carboxamide <=> N-(5'-Phospho-D-1'-ribulosylformimino)-5-amino-1-(5''-phospho-D-ribosyl)-4-imidazolecarboxamide (R04640, EC 5.3.1.16). Catalysed by phosphoribosylformimino-5-aminoimidazole carboxamide ribotide isomerase: hisA (BkAM31D_20580).
5) N-(5'-Phospho-D-1'-ribulosylformimino)-5-amino-1-(5''-phospho-D-ribosyl)-4-imidazolecarboxamide <=> D-erythro-1-(Imidazol-4-yl)glycerol 3-phosphate. N-(5'-Phospho-D-1'-ribulosylformimino)-5-amino-1-(5''-phospho-D-ribosyl)-4-imidazolecarboxamide + L-Glutamine <=> D-erythro-1-(Imidazol-4-yl)glycerol 3-phosphate + 1-(5'-Phosphoribosyl)-5-amino-4-imidazolecarboxamide + L-Glutamate (R04558, EC 4.3.2.10). Catalysed by imidazole glycerol-phosphate synthase subunit HisF: hisF (BkAM31D_20575); imidazole glycerol-phosphate synthase subunit HisH: hisH1 (BkAM31D_20585).
6) D-erythro-1-(Imidazol-4-yl)glycerol 3-phosphate <=> 3-(Imidazol-4-yl)-2-oxopropyl phosphate. D-erythro-1-(Imidazol-4-yl)glycerol 3-phosphate <=> 3-(Imidazol-4-yl)-2-oxopropyl phosphate + H2O (R03457, EC 4.2.1.19). Catalysed by imidazoleglycerol-phosphate dehydratase: hisB (BkAM31D_20590).
7) 3-(Imidazol-4-yl)-2-oxopropyl phosphate <=> L-Histidinol phosphate. L-Histidinol phosphate + 2-Oxoglutarate <=> 3-(Imidazol-4-yl)-2-oxopropyl phosphate + L-Glutamate (R03243, EC 2.6.1.9). Catalysed by histidinol-phosphate aminotransferase: hisC (BkAM31D_11045).
8) L-Histidinol phosphate <=> L-Histidinol. L-Histidinol phosphate + H2O <=> L-Histidinol + Orthophosphate (R03013, EC 3.1.3.15). Catalysed by histidinol-phosphatase (PHP family): hisK_1 (BkAM31D_10125), hisK_2 (BkAM31D_18885).
9) L-Histidinol <=> L-Histidinal. L-Histidinol + NAD+ <=> L-Histidinal + NADH + H+ (R03012, EC 1.1.1.23). Catalysed by histidinol dehydrogenase: hisD (BkAM31D_20595).
10) L-Histidinal <=> L-Histidine. L-Histidinal + H2O + NAD+ <=> L-Histidine + NADH + H+ (R01163, EC 1.1.1.23). Catalysed by histidinol dehydrogenase: hisD.

Riboflavin biosynthesis, plants and bacteria, GTP => riboflavin/FMN/FAD (module M00125, complete in this genome):
1) GTP <=> 2,5-Diamino-6-(5-phospho-D-ribosylamino)pyrimidin-4(3H)-one. GTP + 4 H2O <=> Formate + 2,5-Diamino-6-(5-phospho-D-ribosylamino)pyrimidin-4(3H)-one + 2 Orthophosphate (R00425, EC 3.5.4.25). Catalysed by GTP cyclohydrolase II: ribA (BkAM31D_11770); 3,4-dihydroxy 2-butanone 4-phosphate synthase / GTP cyclohydrolase II: ribBA_2 (BkAM31D_22900), ribBA_1 (BkAM31D_10480).
2) 2,5-Diamino-6-(5-phospho-D-ribosylamino)pyrimidin-4(3H)-one <=> 5-Amino-6-(5'-phosphoribosylamino)uracil. 2,5-Diamino-6-(5-phospho-D-ribosylamino)pyrimidin-4(3H)-one + H2O <=> 5-Amino-6-(5'-phosphoribosylamino)uracil + Ammonia (R03459, EC 3.5.4.26). Catalysed by diaminohydroxyphosphoribosylaminopyrimidine deaminase / 5-amino-6-(5-phosphoribosylamino)uracil reductase: ribD_2 (BkAM31D_10470).
3) 5-Amino-6-(5'-phosphoribosylamino)uracil <=> 5-Amino-6-(5'-phospho-D-ribitylamino)uracil. 5-Amino-6-(5'-phospho-D-ribitylamino)uracil + NADP+ <=> 5-Amino-6-(5'-phosphoribosylamino)uracil + NADPH + H+ (R03458, EC 1.1.1.193). Catalysed by diaminohydroxyphosphoribosylaminopyrimidine deaminase / 5-amino-6-(5-phosphoribosylamino)uracil reductase: ribD_2.
4) 5-Amino-6-(5'-phospho-D-ribitylamino)uracil <=> 5-Amino-6-(1-D-ribitylamino)uracil. 5-Amino-6-(5'-phospho-D-ribitylamino)uracil + H2O <=> 5-Amino-6-(1-D-ribitylamino)uracil + Orthophosphate (R07280, EC 3.1.3.104). Catalysed by 5-amino-6-(5-phospho-D-ribitylamino)uracil phosphatase: yidA_1 (BkAM31D_06720), yidA_2 (BkAM31D_17625).
5) New starting compound: D-Ribulose 5-phosphate <=> L-3,4-Dihydroxybutan-2-one 4-phosphate. D-Ribulose 5-phosphate <=> L-3,4-Dihydroxybutan-2-one 4-phosphate + Formate (R07281, EC 4.1.99.12). Catalysed by 3,4-dihydroxy 2-butanone 4-phosphate synthase: ribBA_2; 3,4-dihydroxy 2-butanone 4-phosphate synthase / GTP cyclohydrolase II: ribBA_2, ribBA_1.
6) 5-Amino-6-(1-D-ribitylamino)uracil + L-3,4-Dihydroxybutan-2-one 4-phosphate <=> 6,7-Dimethyl-8-(D-ribityl)lumazine. 5-Amino-6-(1-D-ribitylamino)uracil + L-3,4-Dihydroxybutan-2-one 4-phosphate <=> 6,7-Dimethyl-8-(D-ribityl)lumazine + 2 H2O + Orthophosphate (R04457, EC 2.5.1.78). Catalysed by 6,7-dimethyl-8-ribityllumazine synthase: ribH (BkAM31D_10485).
7) 6,7-Dimethyl-8-(D-ribityl)lumazine <=> Riboflavin. 2 6,7-Dimethyl-8-(D-ribityl)lumazine <=> Riboflavin + 5-Amino-6-(1-D-ribitylamino)uracil (R00066, EC 2.5.1.9). Catalysed by riboflavin synthase: ribE (BkAM31D_10475).
8) Riboflavin <=> FMN. ATP + Riboflavin <=> ADP + FMN (R00549, EC 2.7.1.26). Catalysed by riboflavin kinase / FMN adenylyltransferase: ribF_1 (BkAM31D_08360), ribF_2 (BkAM31D_14545).
9) FMN <=> FAD. ATP + FMN <=> Diphosphate + FAD (R00161, EC 2.7.7.2). Catalysed by riboflavin kinase / FMN adenylyltransferase: ribF_1, ribF_2.

Lysine biosynthesis, DAP aminotransferase pathway, aspartate => lysine (module M00527, complete in this genome):
1) L-Aspartate <=> 4-Phospho-L-aspartate. ATP + L-Aspartate <=> ADP + 4-Phospho-L-aspartate (R00480, EC 2.7.2.4). Catalysed by aspartate kinase: yclM (BkAM31D_06070), lysC_1 (BkAM31D_14495), lysC_2 (BkAM31D_18400).
2) 4-Phospho-L-aspartate <=> L-Aspartate 4-semialdehyde. L-Aspartate 4-semialdehyde + Orthophosphate + NADP+ <=> 4-Phospho-L-aspartate + NADPH + H+ (R02291, EC 1.2.1.11). Catalysed by aspartate-semialdehyde dehydrogenase: asd (BkAM31D_14500).
3) L-Aspartate 4-semialdehyde <=> (2S,4S)-4-Hydroxy-2,3,4,5-tetrahydrodipicolinate. L-Aspartate 4-semialdehyde + Pyruvate <=> (2S,4S)-4-Hydroxy-2,3,4,5-tetrahydrodipicolinate + H2O (R10147, EC 4.3.3.7). Catalysed by 4-hydroxy-tetrahydrodipicolinate synthase: dapA_1 (BkAM31D_11455), dapA_2 (BkAM31D_14490).
4) (2S,4S)-4-Hydroxy-2,3,4,5-tetrahydrodipicolinate <=> 2,3,4,5-Tetrahydrodipicolinate. 2,3,4,5-Tetrahydrodipicolinate + NAD+ + H2O <=> (2S,4S)-4-Hydroxy-2,3,4,5-tetrahydrodipicolinate + NADH + H+ (R04198, EC 1.17.1.8). Catalysed by 4-hydroxy-tetrahydrodipicolinate reductase: dapB (BkAM31D_11120). Alternatively: 2,3,4,5-Tetrahydrodipicolinate + NADP+ + H2O <=> (2S,4S)-4-Hydroxy-2,3,4,5-tetrahydrodipicolinate + NADPH + H+ (R04199, EC 1.17.1.8). Catalysed by 4-hydroxy-tetrahydrodipicolinate reductase: dapB.
5) 2,3,4,5-Tetrahydrodipicolinate <=> LL-2,6-Diaminoheptanedioate. LL-2,6-Diaminoheptanedioate + 2-Oxoglutarate <=> 2,3,4,5-Tetrahydrodipicolinate + L-Glutamate + H2O (R07613, EC 2.6.1.83). Catalysed by LL-diaminopimelate aminotransferase: dapL_2 (BkAM31D_12200).
6) LL-2,6-Diaminoheptanedioate <=> meso-2,6-Diaminoheptanedioate (R02735, EC 5.1.1.7). Catalysed by diaminopimelate epimerase: dapF (BkAM31D_19855).
7) meso-2,6-Diaminoheptanedioate <=> L-Lysine. meso-2,6-Diaminoheptanedioate <=> L-Lysine + CO2 (R00451, EC 4.1.1.20). Catalysed by diaminopimelate decarboxylase: lysA (BkAM31D_06445).

Shikimate pathway, phosphoenolpyruvate + erythrose-4P => chorismate (module M00022, complete in this genome):
1) Phosphoenolpyruvate + D-Erythrose 4-phosphate <=> 2-Dehydro-3-deoxy-D-arabino-heptonate 7-phosphate. Phosphoenolpyruvate + D-Erythrose 4-phosphate + H2O <=> 2-Dehydro-3-deoxy-D-arabino-heptonate 7-phosphate + Orthophosphate (R01826, EC 2.5.1.54). Catalysed by 3-deoxy-7-phosphoheptulonate synthase / chorismate mutase: aroF_2 (BkAM31D_18960).
2) 2-Dehydro-3-deoxy-D-arabino-heptonate 7-phosphate <=> 3-Dehydroquinate. 2-Dehydro-3-deoxy-D-arabino-heptonate 7-phosphate <=> 3-Dehydroquinate + Orthophosphate (R03083, EC 4.2.3.4). Catalysed by 3-dehydroquinate synthase: aroB (BkAM31D_11005).
3) 3-Dehydroquinate <=> 3-Dehydroshikimate. 3-Dehydroquinate <=> 3-Dehydroshikimate + H2O (R03084, EC 4.2.1.10). Catalysed by 3-dehydroquinate dehydratase I: aroD (BkAM31D_15825).
4) 3-Dehydroshikimate <=> Shikimate. Shikimate + NADP+ <=> 3-Dehydroshikimate + NADPH + H+ (R02413, EC 1.1.1.25). Catalysed by shikimate dehydrogenase: aroE (BkAM31D_05150).
5) Shikimate <=> Shikimate 3-phosphate. ATP + Shikimate <=> ADP + Shikimate 3-phosphate (R02412, EC 2.7.1.71). Catalysed by shikimate kinase: aroK (BkAM31D_15845).
6) Shikimate 3-phosphate <=> 5-O-(1-Carboxyvinyl)-3-phosphoshikimate. Phosphoenolpyruvate + Shikimate 3-phosphate <=> Orthophosphate + 5-O-(1-Carboxyvinyl)-3-phosphoshikimate (R03460, EC 2.5.1.19). Catalysed by 3-phosphoshikimate 1-carboxyvinyltransferase: aroA1 (BkAM31D_11055).
7) 5-O-(1-Carboxyvinyl)-3-phosphoshikimate <=> Chorismate. 5-O-(1-Carboxyvinyl)-3-phosphoshikimate <=> Chorismate + Orthophosphate (R01714, EC 4.2.3.5). Catalysed by chorismate synthase: aroF_1 (BkAM31D_11000).

Glyoxylate cycle (module M00012, complete in this genome):
1) Acetyl-CoA + Oxaloacetate <=> Citrate. Citrate + CoA <=> Acetyl-CoA + H2O + Oxaloacetate (R00351, EC 2.3.3.1, 2.3.3.5). Catalysed by citrate synthase: citZ (BkAM31D_18660).
2) Citrate <=> cis-Aconitate. Citrate <=> cis-Aconitate + H2O (R01325, EC 4.2.1.3). Catalysed by aconitate hydratase: citB_1 (BkAM31D_13870), citB_3 (BkAM31D_23540).
3) cis-Aconitate <=> Isocitrate. Isocitrate <=> cis-Aconitate + H2O (R01900, EC 4.2.1.3). Catalysed by aconitate hydratase: citB_1, citB_3.
4) Isocitrate <=> Glyoxylate. Isocitrate <=> Succinate + Glyoxylate (R00479, EC 4.1.3.1). Catalysed by isocitrate/methylisocitrate lyase: aceA (BkAM31D_15750).
5) Acetyl-CoA + Glyoxylate <=> (S)-Malate. (S)-Malate + CoA <=> Acetyl-CoA + H2O + Glyoxylate (R00472, EC 2.3.3.9). Catalysed by malate synthase: glcB (BkAM31D_15905).
6) (S)-Malate <=> Oxaloacetate. (S)-Malate + NAD+ <=> Oxaloacetate + NADH + H+ (R00342, EC 1.1.1.37). Catalysed by malate dehydrogenase: ldh1_1 (BkAM31D_02825), mdh_3 (BkAM31D_18650), ldhA (BkAM31D_21940).

Threonine biosynthesis, aspartate => homoserine => threonine (module M00018, complete in this genome):
1) L-Aspartate <=> 4-Phospho-L-aspartate. Reaction R00480 (yclM, lysC_1, lysC_2), as in step 1 of module M00527.
2) 4-Phospho-L-aspartate <=> L-Aspartate 4-semialdehyde. Reaction R02291 (asd), as in step 2 of module M00527.
3) L-Aspartate 4-semialdehyde <=> L-Homoserine. L-Homoserine + NAD+ <=> L-Aspartate 4-semialdehyde + NADH + H+ (R01773, EC 1.1.1.3). Catalysed by homoserine dehydrogenase: hom_1 (BkAM31D_04790), hom_2 (BkAM31D_11435), hom_3 (BkAM31D_19910). Alternatively: L-Homoserine + NADP+ <=> L-Aspartate 4-semialdehyde + NADPH + H+ (R01775, EC 1.1.1.3). Catalysed by homoserine dehydrogenase: hom_1, hom_2, hom_3.
4) L-Homoserine <=> O-Phospho-L-homoserine. ATP + L-Homoserine <=> ADP + O-Phospho-L-homoserine (R01771, EC 2.7.1.39). Catalysed by homoserine kinase: thrB (BkAM31D_19900).
5) O-Phospho-L-homoserine <=> L-Threonine. O-Phospho-L-homoserine + H2O <=> L-Threonine + Orthophosphate (R01466, EC 4.2.3.1). Catalysed by threonine synthase: thrC_1 (BkAM31D_19905), thrC_2 (BkAM31D_22530).

Leucine biosynthesis, 2-oxoisovalerate => 2-oxoisocaproate (module M00432, complete in this genome):
1) 3-Methyl-2-oxobutanoic acid + Acetyl-CoA <=> alpha-Isopropylmalate. alpha-Isopropylmalate + CoA <=> Acetyl-CoA + 3-Methyl-2-oxobutanoic acid + H2O (R01213, EC 2.3.3.13). Catalysed by 2-isopropylmalate synthase: leuA (BkAM31D_18275).
2) alpha-Isopropylmalate <=> (2R,3S)-3-Isopropylmalate. alpha-Isopropylmalate <=> 2-Isopropylmaleate + H2O (R03968, EC 4.2.1.33). Catalysed by 3-isopropylmalate/(R)-2-methylmalate dehydratase large subunit: leuC (BkAM31D_18265); 3-isopropylmalate/(R)-2-methylmalate dehydratase small subunit: leuD1 (BkAM31D_18260). Then: (2R,3S)-3-Isopropylmalate <=> 2-Isopropylmaleate + H2O (R04001, EC 4.2.1.33). Catalysed by 3-isopropylmalate/(R)-2-methylmalate dehydratase large subunit: leuC; 3-isopropylmalate/(R)-2-methylmalate dehydratase small subunit: leuD1.
3) (2R,3S)-3-Isopropylmalate => 4-Methyl-2-oxopentanoate. (2R,3S)-3-Isopropylmalate + NAD+ <=> (2S)-2-Isopropyl-3-oxosuccinate + NADH + H+ (R04426, EC 1.1.1.85). Catalysed by 3-isopropylmalate dehydrogenase: hicd (BkAM31D_07765), leuB (BkAM31D_18270). Then: 4-Methyl-2-oxopentanoate + CO2 <=> (2S)-2-Isopropyl-3-oxosuccinate (R01652). Non-enzymatic.

C10-C20 isoprenoid biosynthesis, bacteria (module M00364, complete in this genome):
1) Dimethylallyl diphosphate + Isopentenyl diphosphate <=> Geranyl diphosphate. Dimethylallyl diphosphate + Isopentenyl diphosphate <=> Diphosphate + Geranyl diphosphate (R01658, EC 2.5.1.1). Catalysed by geranylgeranyl diphosphate synthase, type II: BkAM31D_16870.
2) Geranyl diphosphate + Isopentenyl diphosphate <=> trans,trans-Farnesyl diphosphate. Geranyl diphosphate + Isopentenyl diphosphate <=> Diphosphate + trans,trans-Farnesyl diphosphate (R02003, EC 2.5.1.10). Catalysed by geranylgeranyl diphosphate synthase, type II: BkAM31D_16870.
3) trans,trans-Farnesyl diphosphate + Isopentenyl diphosphate <=> Geranylgeranyl diphosphate. trans,trans-Farnesyl diphosphate + Isopentenyl diphosphate <=> Diphosphate + Geranylgeranyl diphosphate (R02061, EC 2.5.1.29). Catalysed by geranylgeranyl diphosphate synthase, type II: BkAM31D_16870.

Cysteine biosynthesis, serine => cysteine (module M00021, complete in this genome):
1) L-Serine <=> O-Acetyl-L-serine. L-Serine + Acetyl-CoA <=> O-Acetyl-L-serine + CoA (R00586, EC 2.3.1.30). Catalysed by serine O-acetyltransferase: cysE (BkAM31D_00610).
2) O-Acetyl-L-serine + Hydrogen sulfide <=> L-Cysteine. O-Acetyl-L-serine + Hydrogen sulfide <=> L-Cysteine + Acetate (R00897, EC 2.5.1.47). Catalysed by cysteine synthase: cysK_1 (BkAM31D_00460), cysK_2 (BkAM31D_19095).

C5 isoprenoid biosynthesis, non-mevalonate pathway (module M00096, partly present):
1) D-Glyceraldehyde 3-phosphate + Pyruvate <=> 1-Deoxy-D-xylulose 5-phosphate. Pyruvate + D-Glyceraldehyde 3-phosphate <=> 1-Deoxy-D-xylulose 5-phosphate + CO2 (R05636, EC 2.2.1.7). Catalysed by 1-deoxy-D-xylulose-5-phosphate synthase: dxs (BkAM31D_16855).
2) 1-Deoxy-D-xylulose 5-phosphate <=> 2-C-Methyl-D-erythritol 4-phosphate. 2-C-Methyl-D-erythritol 4-phosphate + NADP+ <=> 1-Deoxy-D-xylulose 5-phosphate + NADPH + H+ (R05688, EC 1.1.1.267). Catalysed by 1-deoxy-D-xylulose-5-phosphate reductoisomerase: dxr (BkAM31D_14610).
3) 2-C-Methyl-D-erythritol 4-phosphate <=> 4-(Cytidine 5'-diphospho)-2-C-methyl-D-erythritol. 2-C-Methyl-D-erythritol 4-phosphate + CTP <=> 4-(Cytidine 5'-diphospho)-2-C-methyl-D-erythritol + Diphosphate (R05633, EC 2.7.7.60). Catalysed by 2-C-methyl-D-erythritol 4-phosphate cytidylyltransferase: ispD (BkAM31D_00590).
4) 4-(Cytidine 5'-diphospho)-2-C-methyl-D-erythritol <=> 2-Phospho-4-(cytidine 5'-diphospho)-2-C-methyl-D-erythritol. 4-(Cytidine 5'-diphospho)-2-C-methyl-D-erythritol + ATP <=> 2-Phospho-4-(cytidine 5'-diphospho)-2-C-methyl-D-erythritol + ADP (R05634, EC 2.7.1.148). Catalysed by 4-diphosphocytidyl-2-C-methyl-D-erythritol kinase: ispE (BkAM31D_00300).
5) 2-Phospho-4-(cytidine 5'-diphospho)-2-C-methyl-D-erythritol <=> 2-C-Methyl-D-erythritol 2,4-cyclodiphosphate. Reaction R05637. No gene is listed for this step.
6) 2-C-Methyl-D-erythritol 2,4-cyclodiphosphate <=> 1-Hydroxy-2-methyl-2-butenyl 4-diphosphate. 2-C-Methyl-D-erythritol 2,4-cyclodiphosphate + 2 Reduced ferredoxin <=> 1-Hydroxy-2-methyl-2-butenyl 4-diphosphate + H2O + 2 Oxidized ferredoxin (R08689, EC 1.17.7.1). Catalysed by (E)-4-hydroxy-3-methylbut-2-enyl-diphosphate synthase: ispG (BkAM31D_05575). Alternatively: 1-Hydroxy-2-methyl-2-butenyl 4-diphosphate + H2O + Oxidized flavodoxin <=> 2-C-Methyl-D-erythritol 2,4-cyclodiphosphate + Reduced flavodoxin (R10859, EC 1.17.7.3). Catalysed by (E)-4-hydroxy-3-methylbut-2-enyl-diphosphate synthase: ispG.
7) 1-Hydroxy-2-methyl-2-butenyl 4-diphosphate <=> Isopentenyl diphosphate. 1-Hydroxy-2-methyl-2-butenyl 4-diphosphate + 2 Reduced ferredoxin + 2 H+ <=> Isopentenyl diphosphate + 2 Oxidized ferredoxin + H2O (R05884, EC 1.17.7.4). Catalysed by 4-hydroxy-3-methylbut-2-en-1-yl diphosphate reductase: ispH (BkAM31D_05470).
8) Isopentenyl diphosphate <=> Dimethylallyl diphosphate (R01123, EC 5.3.3.2). Catalysed by isopentenyl-diphosphate Delta-isomerase: fni (BkAM31D_10900).

Heme biosynthesis, plants and bacteria, glutamate => heme (module M00121, partly present):
1) L-Glutamate <=> L-Glutamyl-tRNA(Glu). Reaction R05578. No gene is listed for this step.
2) L-Glutamyl-tRNA(Glu) <=> (S)-4-Amino-5-oxopentanoate. L-Glutamyl-tRNA(Glu) + NADPH + H+ <=> (S)-4-Amino-5-oxopentanoate + tRNA(Glu) + NADP+ (R04109, EC 1.2.1.70). Catalysed by glutamyl-tRNA reductase: hemA (BkAM31D_18210).
3) (S)-4-Amino-5-oxopentanoate <=> 5-Aminolevulinate. 5-Aminolevulinate <=> (S)-4-Amino-5-oxopentanoate (R02272, EC 5.4.3.8). Catalysed by glutamate-1-semialdehyde 2,1-aminomutase: hemL1 (BkAM31D_03660), hemL2 (BkAM31D_18185).
4) 5-Aminolevulinate <=> Porphobilinogen. 2 5-Aminolevulinate <=> Porphobilinogen + 2 H2O (R00036, EC 4.2.1.24). Catalysed by porphobilinogen synthase: hemB (BkAM31D_18190).
5) Porphobilinogen <=> Hydroxymethylbilane. 4 Porphobilinogen + H2O <=> Hydroxymethylbilane + 4 Ammonia (R00084, EC 2.5.1.61). Catalysed by hydroxymethylbilane synthase: hemC (BkAM31D_18200).
6) Hydroxymethylbilane <=> Uroporphyrinogen III. Hydroxymethylbilane <=> Uroporphyrinogen III + H2O (R03165, EC 4.2.1.75). Catalysed by uroporphyrinogen-III synthase: BkAM31D_01185, hemD (BkAM31D_18195); uroporphyrinogen III methyltransferase / synthase: nasF_1 (BkAM31D_01145), nasF_2 (BkAM31D_06040).
7) Uroporphyrinogen III <=> Coproporphyrinogen III. Uroporphyrinogen III <=> Coproporphyrinogen III + 4 CO2 (R03197, EC 4.1.1.37). Catalysed by uroporphyrinogen decarboxylase: hemE (BkAM31D_04550).
8) Coproporphyrinogen III <=> Protoporphyrinogen IX. Reaction R03220 or R06895. No gene is listed for this step.
9) Protoporphyrinogen IX <=> Protoporphyrin. Protoporphyrinogen IX + 3 Oxygen <=> Protoporphyrin + 3 Hydrogen peroxide (R03222, EC 1.3.3.4). Catalysed by protoporphyrinogen/coproporphyrinogen III oxidase: hemY (BkAM31D_04565).
10) Protoporphyrin <=> Heme. Reaction R00310. No gene is listed for this step.

Siroheme biosynthesis, glutamyl-tRNA => siroheme (module M00846, partly present):
1) L-Glutamyl-tRNA(Glu) <=> (S)-4-Amino-5-oxopentanoate. Reaction R04109 (hemA), as in step 2 of module M00121.
2) (S)-4-Amino-5-oxopentanoate <=> 5-Aminolevulinate. Reaction R02272 (hemL1, hemL2), as in step 3 of module M00121.
3) 5-Aminolevulinate <=> Porphobilinogen. Reaction R00036 (hemB), as in step 4 of module M00121.
4) Porphobilinogen <=> Hydroxymethylbilane. Reaction R00084 (hemC), as in step 5 of module M00121.
5) Hydroxymethylbilane <=> Uroporphyrinogen III. Reaction R03165 (BkAM31D_01185, hemD, nasF_1, nasF_2), as in step 6 of module M00121.
6) Uroporphyrinogen III <=> Precorrin 2. 2 S-Adenosyl-L-methionine + Uroporphyrinogen III <=> 2 S-Adenosyl-L-homocysteine + Precorrin 2 (R03194, EC 2.1.1.107). Catalysed by uroporphyrin-III C-methyltransferase: sumT (BkAM31D_09090); uroporphyrinogen III methyltransferase / synthase: nasF_1, nasF_2.
7) Precorrin 2 <=> Sirohydrochlorin. Precorrin 2 + NAD+ <=> Sirohydrochlorin + NADH + H+ (R03947, EC 1.3.1.76). Catalysed by precorrin-2 dehydrogenase: sirC (BkAM31D_06050).
8) Sirohydrochlorin <=> Siroheme. Reaction R02864. No gene is listed for this step.

Tryptophan biosynthesis, chorismate => tryptophan (module M00023, partly present):
1) Chorismate <=> Anthranilate. Chorismate + Ammonia <=> Anthranilate + Pyruvate + H2O (R00985, EC 4.1.3.27). Catalysed by anthranilate synthase component I: trpE (BkAM31D_11015). Alternatively: Chorismate + L-Glutamine <=> Anthranilate + Pyruvate + L-Glutamate (R00986, EC 4.1.3.27). Catalysed by anthranilate synthase component I: trpE.
2) Anthranilate <=> N-(5-Phospho-D-ribosyl)anthranilate. N-(5-Phospho-D-ribosyl)anthranilate + Diphosphate <=> Anthranilate + 5-Phospho-alpha-D-ribose 1-diphosphate (R01073, EC 2.4.2.18). Catalysed by anthranilate phosphoribosyltransferase: trpD (BkAM31D_11020).
3) N-(5-Phospho-D-ribosyl)anthranilate <=> 1-(2-Carboxyphenylamino)-1-deoxy-D-ribulose 5-phosphate (R03509, EC 5.3.1.24). Catalysed by phosphoribosylanthranilate isomerase: trpF (BkAM31D_11030).
4) 1-(2-Carboxyphenylamino)-1-deoxy-D-ribulose 5-phosphate <=> Indoleglycerol phosphate. 1-(2-Carboxyphenylamino)-1-deoxy-D-ribulose 5-phosphate <=> Indoleglycerol phosphate + CO2 + H2O (R03508, EC 4.1.1.48). Catalysed by indole-3-glycerol phosphate synthase: trpC (BkAM31D_11025).
5) Indoleglycerol phosphate <=> L-Tryptophan. L-Serine + Indoleglycerol phosphate <=> L-Tryptophan + D-Glyceraldehyde 3-phosphate + H2O (R02722, EC 4.2.1.20). Catalysed by tryptophan synthase alpha chain: trpA (BkAM31D_11040); tryptophan synthase beta chain: trpB (BkAM31D_11035).

Ornithine-ammonia cycle (module M00978, partly present):
1) Ammonia <=> L-Glutamine. ATP + L-Glutamate + Ammonia <=> ADP + Orthophosphate + L-Glutamine (R00253, EC 6.3.1.2). Catalysed by glutamine synthetase: glnA_1 (BkAM31D_14265), glnA_2 (BkAM31D_24835).
2) L-Glutamine <=> Carbamoyl phosphate. 2 ATP + L-Glutamine + HCO3- + H2O <=> 2 ADP + Orthophosphate + L-Glutamate + Carbamoyl phosphate (R00575, EC 6.3.5.5). Catalysed by carbamoyl-phosphate synthase large subunit: carB_1 (BkAM31D_15100), carB_2 (BkAM31D_17570); carbamoyl-phosphate synthase small subunit: carA_1 (BkAM31D_15105), carA_2 (BkAM31D_17575).
3) Carbamoyl phosphate <=> L-Citrulline. Carbamoyl phosphate + L-Ornithine <=> Orthophosphate + L-Citrulline (R01398, EC 2.1.3.3). Catalysed by ornithine carbamoyltransferase: argF (BkAM31D_17565).
4) L-Citrulline <=> N-(L-Arginino)succinate. ATP + L-Citrulline + L-Aspartate <=> AMP + Diphosphate + N-(L-Arginino)succinate (R01954, EC 6.3.4.5). Catalysed by argininosuccinate synthase: argG (BkAM31D_18785).
5) N-(L-Arginino)succinate <=> L-Arginine. N-(L-Arginino)succinate <=> Fumarate + L-Arginine (R01086, EC 4.3.2.1). Catalysed by argininosuccinate lyase: argH (BkAM31D_18780).
6) L-Arginine <=> CO2 + Ammonia. Reaction R13308. No gene is listed for this step.

Pantothenate biosynthesis, valine/L-aspartate => pantothenate (module M00119, partly present):
1) L-Valine <=> 3-Methyl-2-oxobutanoic acid. Reaction R01214 (ilvK, ilvE), as in step 5 of module M00019.
2) 3-Methyl-2-oxobutanoic acid <=> 2-Dehydropantoate. Reaction R01226. No gene is listed for this step.
3) 2-Dehydropantoate <=> (R)-Pantoate. (R)-Pantoate + NADP+ <=> 2-Dehydropantoate + NADPH + H+ (R02472, EC 1.1.1.169). Catalysed by 2-dehydropantoate 2-reductase: panE_1 (BkAM31D_15315), panE_2 (BkAM31D_21945), panE_3 (BkAM31D_25070).
4) New starting compound: L-Aspartate <=> beta-Alanine. L-Aspartate <=> beta-Alanine + CO2 (R00489, EC 4.1.1.11). Catalysed by aspartate 1-decarboxylase: panD (BkAM31D_11170).
5) (R)-Pantoate + beta-Alanine <=> Pantothenate. ATP + (R)-Pantoate + beta-Alanine <=> AMP + Diphosphate + Pantothenate (R02473, EC 6.3.2.1). Catalysed by pantoate--beta-alanine ligase: panC (BkAM31D_11165).
